Pentose phosphate pathway in Legionella lansingensis
Subsystem of 45067.5 (emmamglass/PATHGENN), a genome-scale metabolic model of Legionella lansingensis. It holds 15 reactions and 18 genes.
The model file names no subsystems; reactions are grouped by the subsystem or pathway that their identifiers have in BiGG, VMH, KEGG or MetaCyc, so a group may be only a fragment of its pathway.
Identifiers like tth:TT_C0202 are KEGG genes, often of other species, which seem to stand in for this genome's matching genes.

1. D-glucose:ubiquinone oxidoreductase, EC 1.1.5.2
   Q + ALPHA-D-GLUCOSE <-> Gluconolactone + QH2  (cytosol)
   Genes: tth:TT_C0202

2. 6-phosphoglucose dehydrogenase, EC 1.1.1.49
   beta-D-Glucose 6-phosphate + NADP <-> 6-phospho-D-glucono-1-5-lactone + NADPH + H+  (cytosol)
   Genes: llg:44548918_01393

3. 6-Phosphogluconolactonase, EC 3.1.1.31
   H2O + 6-phospho-D-glucono-1-5-lactone <-> H+ + 6-Phospho-D-gluconate  (cytosol)
   Genes: llg:44548918_01394

4. Gluconokinase, EC 2.7.1.12
   GLCN + ATP <-> 6-Phospho-D-gluconate + ADP + H+  (cytosol)
   Genes: roo:G5S37_15135

5. 6-Phospho-D-gluconate hydro-lyase(2-dehydro-3-deoxy-6-phospho-D-gluconate-forming), EC 4.2.1.12
   6-Phospho-D-gluconate -> 2-Dehydro-3-deoxy-D-galactonate 6-phosphate + H2O  (cytosol)
   Genes: llg:44548918_01395

6. 5-phosphoribose pyrophosphorylase, EC 2.7.6.1
   ribose-5-phosphate + ATP <-> AMP + H+ + PRPP  (cytosol)
   Genes: llg:44548918_01586 or llg:44548918_02433

7. 5-phosphoribose isomerase, EC 5.3.1.6
   ribose-5-phosphate <-> D-Ribulose5-phosphate  (cytosol)
   Genes: pcay:FRD00_24375 or llg:44548918_02605

8. Erythrose-4-Phosphate Epimerase, EC 5.1.3.1
   D-Ribulose5-phosphate <-> D-Xylulose5-phosphate  (cytosol)
   Genes: llg:44548918_01817

9. Transketolase, EC 2.2.1.1
   D-Xylulose5-phosphate + alpha-D-Ribose 5-phosphate <-> Sedoheptulose7-phosphate + Glyceraldehyde3-phosphate  (cytosol)
   Genes: llg:44548918_00152

10. 2-Dehydro-3-Deoxy-D-Gluconate-6-Phosphate D-Glyceraldehyde-3-Phosphate-Lyase, EC 4.1.2.-, 4.1.2.14
   2-Keto-3-deoxy-6-phosphogluconate <-> Glyceraldehyde3-phosphate + Pyruvate  (cytosol)
   Genes: llg:44548918_00844 or llg:44548918_01397

11. 2-Deoxy-D-Ribose-5-Phosphate Acetaldehyde-Lyase (D-Glyceraldehyde-3-Phosphate-Forming), EC 4.1.2.4
   deoxyribose-5-phosphate <-> Acetaldehyde + Glyceraldehyde3-phosphate  (cytosol)
   Genes: llg:44548918_01069 or tid:Thein_0176

12. D-Fructose 6-phosphate:D-glyceraldehyde-3-phosphate glycolaldehyde transferase, EC 2.2.1.1
   D-Xylulose5-phosphate + D-Erythrose4-phosphate <-> Glyceraldehyde3-phosphate + 6-O-phosphonato-beta-D-fructofuranose  (cytosol)
   Genes: llg:44548918_00152

13. Sedoheptulose-7-Phosphate:D-Glyceraldehyde-3-Phosphate Glyceronetransferase, EC 2.2.1.2
   Glyceraldehyde3-phosphate + Sedoheptulose7-phosphate <-> D-fructose-6-phosphate + D-Erythrose4-phosphate  (cytosol)

14. Phosphoglucomutase, EC 5.4.2.2, 5.4.2.7
   Ribose 1-phosphate <-> alpha-D-Ribose 5-phosphate  (cytosol)
   Genes: llg:44548918_00390 or llg:44548918_02360 or salx:SALLE_v1c03860

15. 2-Deoxy-D-ribose 1-phosphate 1,5-phosphomutase, EC 5.4.2.7
   deoxyribose-1-phosphate <-> deoxyribose-5-phosphate  (cytosol)
   Genes: llg:44548918_02360